Respiratory chain in Helicobacter pylori 26695
Subsystem of iIT341_active (SystemsBioinformatics/ecmtool), a genome-scale metabolic model of Helicobacter pylori 26695. It holds 4 reactions and 22 genes.
The model file names no subsystems; reactions are grouped by the subsystem or pathway that their identifiers have in BiGG, VMH, KEGG or MetaCyc, so a group may be only a fragment of its pathway.

1. FRDO, EC 1.18.1.2
   Reduced ferredoxin + NADP+ -> Oxidized ferredoxin + H+ + NADPH  (cytosol)

2. CYOO HP (CYOO_HP)
   4 Ferrocytochrome c-553 [cytosol] + 5.98 H+ [cytosol] + O2 [cytosol] -> 4 Ferricytochrome c-553 [cytosol] + 1.99 H2O [cytosol] + 2 H+ [extracellular space] + 0.005 Superoxide anion [cytosol]
   Genes: HP0147 and HP0146 and HP1227 and HP0144 and HP0145

3. BC10 new (BC10_new)
   2 Ferricytochrome c-553 [cytosol] + 2 H+ [cytosol] + Menaquinol 6 [cytosol] -> 2 Ferrocytochrome c-553 [cytosol] + 4 H+ [extracellular space] + Menaquinone 6 [cytosol]
   Genes: HP1540 and (HP1539 and fbcH) and HP1227

4. NDH 1 (NDH_1)
   3 H+ [cytosol] + Menaquinone 6 [cytosol] + NADPH [cytosol] -> 2 H+ [extracellular space] + Menaquinol 6 [cytosol] + NADP+ [cytosol]
   Genes: HP1273 and HP1272 and HP1271 and HP1260 and HP1269 and HP1261 and HP1264 and HP1266 and HP1270 and HP1262 and HP1267 and HP1265 and HP1263 and HP1268